Nitrotoluene degradation in Mycobacterium rhodesiae (strain NBB3)
Subsystem of Path2Models BMID000000140245, a genome-scale metabolic model of Mycobacterium rhodesiae (strain NBB3). It holds 5 reactions and 7 genes.
The model assigns no subsystems; reactions are grouped by the KEGG pathway of their KEGG reaction, so a group may be only a fragment of its pathway. Arrows are two-way because the pipeline did not curate directions.

- acetyl-CoA(4-) + 2,4-Diamino-6-nitrotoluene <=> 4-Acetamido-2-amino-6-nitrotoluene + CoA in the intracellular. acetyl-CoA:2,4-diamino-6-nitrotoluene N-acetyltransferase (EC 2.3.1.5), encoded by MycrhN_1510.
- 2,4-Diamino-6-nitrotoluene <=> 2,4-Diamino-6-hydroxylaminotoluene in the intracellular. R08034 (EC 1.12.7.2, 1.12.99.6, 1.2.7.1, 1.2.7.4, 1.2.99.2, 2.1.1.245), encoded by MycrhN_0072 or MycrhN_2355 or MycrhN_2356 or MycrhN_5605 or MycrhN_5606.
- H2O + 2-hydroxylamino-4,6-dinitrotoluene + 2 NAD(+) <=> 2 H(+) + 2 NADH(2-) + 2,4,6-trinitrotoluene in the intracellular. R08042 (EC 1.-.-.-), encoded by MycrhN_2615.
- 2 H(+) + 2 NADH(2-) + 2,4,6-trinitrotoluene <=> 4-hydroxylamino-2,6-dinitrotoluene + H2O + 2 NAD(+) in the intracellular. R08017 (EC 1.-.-.-), encoded by MycrhN_2615.
- 2 H(+) + 2,4,6-trinitrotoluene + 2 NADPH <=> 4-hydroxylamino-2,6-dinitrotoluene + H2O + 2 NADP(+) in the intracellular. R08014 (EC 1.-.-.-, 1.7.1.-), encoded by MycrhN_2615.